One subsystem of Lreu_LTH5448 (Lactobacillus_reuteri_MM41A_GEM), a genome-scale metabolic model of Limosilactobacillus reuteri: 5 reactions and 13 genes.
The model file names no subsystems; reactions are grouped by the subsystem or pathway that their identifiers have in BiGG, VMH, KEGG or MetaCyc, so a group may be only a fragment of its pathway.

1. D-serine dehydrogenase
   NADP+ + D-Serine ⇌ 2-Aminomalonate semialdehyde + H+ + NADPH  (cytosol)
   Genes: HN00_RS09215

2. L-serine dehydrogenase, EC 1.1.1.276
   NADP+ + L-Serine ⇌ 2-Aminomalonate semialdehyde + H+ + NADPH  (cytosol)
   Genes: HN00_RS09215

3. Glycine hydroxymethyltransferase, reversible, EC 2.1.2.1
   L-Serine + 5,6,7,8-Tetrahydrofolate ⇌ Glycine + H2O + 5,10-Methylenetetrahydrofolate  (cytosol)
   Genes: HN00_RS00900 or HN00_RS01585

4. L-serine deaminase, EC 4.3.1.15, 4.3.1.17, 4.3.1.19
   L-Serine → Ammonium + Pyruvate  (cytosol)
   Genes: ((HN00_RS06130 and HN00_RS06135) or (b3708_missing or b1814_missing or HN00_RS06130 or b2797_missing or b3117_missing)) or (HN00_RS05620 and HN00_RS05625)

5. L-threonine dehydrogenase, EC 1.1.1.103
   NAD+ + L-Threonine → L-2-Amino-3-oxobutanoate + H+ + NADH  (cytosol)
   Genes: HN00_RS06805 or HN00_RS05515

Genes: HN00_RS09215, HN00_RS00900, HN00_RS01585, HN00_RS06130, HN00_RS06135, b3708_missing, b1814_missing, b2797_missing, b3117_missing, HN00_RS05620, HN00_RS05625, HN00_RS06805, HN00_RS05515

Subsystem: Glycine and Serine Metabolism